. (ModelSEED/MicrobiomeNotebooks), a genome-scale metabolic model of Anaerotruncus colihominis DSM 17241: subsystems with one or two reactions
The model file names no subsystems; reactions are grouped by the subsystem or pathway that their identifiers have in BiGG, VMH, KEGG or MetaCyc, so a group may be only a fragment of its pathway.

Benzoate degradation
1. (S)-3-Hydroxybutanoyl-CoA:NADP+ oxidoreductase (rxn01452_c0), EC 1.1.1.157
   NADPH + H+ + Acetoacetyl-CoA -> NADP + (S)-3-Hydroxybutyryl-CoA  (cytosol)
   Genes: NOEGFN_10475

S-adenosyl-L-methionine cycle I
1. S-ribosylhomocysteine lyase (rxn05958_c0), EC 4.4.1.21
   S-Ribosylhomocysteine -> Homocysteine + 4-5-dihydroxy-2-3-pentanedione  (cytosol)
   Genes: NOEGFN_00120

superpathway of (Kdo)2-lipid A biosynthesis
1. D-arabinose-5-phosphate aldose-ketose-isomerase (rxn01117_c0), EC 5.3.1.13
   D-Arabinose5-phosphate <-> D-Ribulose5-phosphate  (cytosol)
   Genes: NOEGFN_06500 or NOEGFN_11990

(aminomethyl)phosphonate degradation
1. diphosphate phosphohydrolase (rxn00001_c0), EC 3.6.1.1
   H2O + PPi -> 2 Phosphate + H+  (cytosol)
   Genes: NOEGFN_04985

Taurine and hypotaurine metabolism
1. ATP:acetate phosphotransferase (rxn00225_c0), EC 2.7.2.1, 2.7.2.15
   ATP + Acetate <-> ADP + Acetylphosphate  (cytosol)
   Genes: NOEGFN_04815 or NOEGFN_13560
2. acetyl-phosphate:sulfite S-acetyltransferase (acyl-phosphate hydrolysing, 2-oxoethyl-forming) (rxn03923_c0), EC 2.3.3.15
   Sulfite + Acetylphosphate -> Phosphate + Sulfoacetaldehyde  (cytosol)

2-deoxy-D-glucose 6-phosphate degradation
1. 2-deoxy-D-gluconate 3-dehydrogenase (rxn02842_c0), EC 1.1.1.125
   NAD + 2-Deoxy-D-gluconate <-> NADH + H+ + 3-Dehydro-2-deoxy-D-gluconate  (cytosol)
   Genes: NOEGFN_03290 or NOEGFN_09740

Inositol phosphate metabolism
1. 1D-myo-Inositol 1-phosphate phosphohydrolase (rxn00881_c0), EC 3.1.3.25
   H2O + Inositol 1-phosphate -> Phosphate + L-Inositol  (cytosol)
   Genes: NOEGFN_11265
2. 1D-myo-Inositol 4-phosphate phosphohydrolase (rxn00882_c0), EC 3.1.3.25
   H2O + Inositol 4-phosphate -> Phosphate + L-Inositol  (cytosol)
   Genes: NOEGFN_11265

Phenylalanine metabolism
1. acetaldehyde:NAD+ oxidoreductase (CoA-acetylating) (rxn00171_c0), EC 1.2.1.10
   NAD + CoA + Acetaldehyde <-> NADH + Acetyl-CoA + H+  (cytosol)
   Genes: NOEGFN_01740 or NOEGFN_07540 or NOEGFN_14440 or NOEGFN_16500 or NOEGFN_17465
2. L-Phenylalanine:2-oxoglutarate aminotransferase (rxn00493_c0), EC 2.6.1.1, 2.6.1.5, 2.6.1.57
   2-Oxoglutarate + L-Phenylalanine <-> L-Glutamate + Phenylpyruvate  (cytosol)
   Genes: NOEGFN_01545 or NOEGFN_04925 or NOEGFN_07025 or NOEGFN_04925 or NOEGFN_08885

Steroid hormone biosynthesis
1. Estrone 3-sulfate sulfohydrolase (rxn02798_c0), EC 3.1.6.1, 3.1.6.2
   H2O + Estrone 3-sulfate <-> Sulfate + H+ + Estrone  (cytosol)
   Genes: NOEGFN_01290

L-lysine biosynthesis I
1. L-Aspartate-4-semialdehyde hydro-lyase (adding pyruvate and cyclizing) (rxn01644_c0), EC 4.2.1.52
   Pyruvate + L-Aspartate4-semialdehyde -> 2 H2O + H+ + Dihydrodipicolinate  (cytosol)
   Genes: NOEGFN_01835 or NOEGFN_03265 or NOEGFN_08930

superpathway of phospholipid biosynthesis I (bacteria)
1. acyl-CoA:sn-glycerol-3-phosphate 1-O-acyltransferase (rxn10204_c0), EC 2.3.1.15
   Glycerol-3-phosphate + strcoa -> CoA + 1-octadecanoyl-sn-glycerol 3-phosphate  (cytosol)
   Genes: NOEGFN_08625

Ascorbate and aldarate metabolism
1. 5-Dehydro-4-deoxy-D-glucarate hydro-lyase (decarboxylating) (rxn01634_c0), EC 4.2.1.41
   H+ + 5-Dehydro-4-deoxy-D-glucarate -> H2O + CO2 + 2,5-Dioxopentanoate  (cytosol)
   Genes: NOEGFN_06540
2. L-ascorbate 6-phosphate lactonase (rxn07492_c0), EC 3.1.1.-
   H2O + L-Ascorbate 6-phosphate -> 3-keto-L-gulonate-6-phosphate  (cytosol)
   Genes: NOEGFN_01195

Biotin metabolism
1. Biotin:CoA ligase (AMP-forming) (rxn00792_c0), EC 6.2.1.11, 6.3.4.10, 6.3.4.11
   ATP + BIOT -> PPi + Biotinyl-5-AMP  (cytosol)
   Genes: NOEGFN_08705
2. Biotinyl-5'-AMP:apo-[carboxylase] ligase (AMP-forming) (rxn06864_c0), EC 6.3.4.10, 6.3.4.11, 6.3.4.15
   Biotinyl-5-AMP + Apo-[carboxylase] <-> AMP + H+ + Holo-[carboxylase]  (cytosol)
   Genes: NOEGFN_08705

superoxide radicals degradation
1. Superoxide:superoxide oxidoreductase (rxn00206_c0), EC 1.15.1.1
   O2 + H2O2 -> 2 H+ + 2 O2-  (cytosol)
   Genes: NOEGFN_05715

Ubiquinone and other terpenoid-quinone biosynthesis
1. L-Tyrosine:2-oxoglutarate aminotransferase (rxn00527_c0), EC 2.6.1.1, 2.6.1.5, 2.6.1.57
   2-Oxoglutarate + L-Tyrosine <-> L-Glutamate + p-hydroxyphenylpyruvate  (cytosol)
   Genes: NOEGFN_01545 or NOEGFN_04925 or NOEGFN_07025 or NOEGFN_04925 or NOEGFN_08885

rubber biosynthesis
1. Farnesyl diphosphate:Isopentenyl diphosphate farnesyl cistransferase (rxn03843_c0), EC 2.5.1.-
   Isopentenyldiphosphate + Farnesyldiphosphate -> PPi + H+ + trans,trans,cis-Geranylgeranyl diphosphate  (cytosol)
   Genes: NOEGFN_08840

Tryptophan metabolism
1. L-tryptophan indole-lyase (deaminating; pyruvate-forming) (rxn00473_c0), EC 4.1.99.1
   H2O + L-Tryptophan -> NH3 + Pyruvate + indol  (cytosol)
   Genes: NOEGFN_12640 or NOEGFN_16525
2. rxn02989 (rxn02989_c0)
   2-Amino-3-carboxymuconate semialdehyde -> H2O + Quinolinate  (cytosol)

glycerol degradation V
1. Phosphoenolpyruvate:glycerone phosphotransferase (rxn00745_c0), EC 2.7.1.121
   Phosphoenolpyruvate + Glycerone <-> Pyruvate + Glycerone-phosphate  (cytosol)
   Genes: (NOEGFN_10655 or NOEGFN_14485) and NOEGFN_10660 and NOEGFN_00375

Glutathione metabolism
1. L-cysteinylglycine dipeptidase (rxn00650_c0), EC 3.4.11.1, 3.4.11.2, 3.4.11.23
   H2O + Cys-Gly <-> Glycine + L-Cysteine  (cytosol)
   Genes: NOEGFN_00450 or NOEGFN_06870 or NOEGFN_13285 or NOEGFN_14295

adenosylcobalamin biosynthesis II (aerobic)
1. S-adenosyl-L-methionine:uroporphyrinogen-III C-methyltransferase (rxn05005_c0), EC 2.1.1.107
   S-Adenosyl-L-methionine + UroporphyrinogenIII <-> S-Adenosyl-homocysteine + H+ + Precorrin 1  (cytosol)
   Genes: NOEGFN_05435
2. S-adenosyl-L-methionine:precorrin-1 C-methyltransferase (rxn05006_c0), EC 2.1.1.107
   S-Adenosyl-L-methionine + Precorrin 1 <-> S-Adenosyl-homocysteine + Precorrin 2  (cytosol)
   Genes: NOEGFN_05435

D-Alanine metabolism
1. alanine racemase (rxn00283_c0), EC 5.1.1.1
   L-Alanine <-> D-Alanine  (cytosol)
   Genes: NOEGFN_16950 or NOEGFN_10430
2. D-AlanineD-Alanine ligase (ADP-forming) (rxn00851_c0), EC 6.3.2.4
   ATP + 2 D-Alanine -> ADP + Phosphate + H+ + Ala-Ala  (cytosol)
   Genes: NOEGFN_15910

Cyanoamino acid metabolism
1. Formamide amidohydrolase (rxn00374_c0), EC 3.5.1.49
   H2O + Formamide <-> NH3 + Formate  (cytosol)
   Genes: NOEGFN_17505

ophiobolin F biosynthesis
1. geranylgeranyl-diphosphate:isopentenyl-diphosphate transtransferase (rxn05287_c0), EC 2.5.1.81
   Isopentenyldiphosphate + Geranylgeranyl diphosphate -> PPi + H+ + pendp  (cytosol)
   Genes: NOEGFN_06890

Sulfur metabolism
1. adenosine 3',5'-bisphosphate,sulfite:oxidized-thioredoxin oxidoreductase (3'-phosphoadenosine-5'-phosphosulfate -forming) (rxn05239_c0), EC 1.8.4.8
   3-phosphoadenylylsulfate + trdrd -> Adenosine 3-5-bisphosphate + H+ + Sulfite + trdox  (cytosol)
   Genes: NOEGFN_01890 or NOEGFN_15550
2. Sulfite:ferricytochrome-c oxidoreductase (rxn00378_c0), EC 1.8.2.1
   Sulfate + 3 H+ + 2 Cytochrome c2+ -> H2O + Sulfite + 2 Cytochrome c3+  (cytosol)

aerobic respiration I (cytochrome c)
1. fumarate reductase complex (i.e. FRD, involved in anaerobic respiration, repressed in aerobic respiration) (rxn09272_c0), EC 1.3.5.1, 1.3.99.1
   Succinate + Ubiquinone-8 -> Fumarate + Ubiquinol-8  (cytosol)
   Genes: ((NOEGFN_09190 or NOEGFN_10005) and (NOEGFN_09185 or NOEGFN_10010) and (NOEGFN_09185 or NOEGFN_10010) and (NOEGFN_09190 or NOEGFN_10005)) or NOEGFN_09185

Selenocompound metabolism
1. ATP:selenide, water phosphotransferase (rxn02569_c0), EC 2.7.9.3
   H2O + ATP + Selenide -> Phosphate + AMP + 2 H+ + Selenophosphate  (cytosol)
   Genes: NOEGFN_10575

long-chain fatty acid activation
1. acyl-coenzyme A ligase (rxn09449_c0), EC 6.2.1.3
   ATP + CoA + ocdca -> PPi + AMP + H+ + strcoa  (cytosol)
   Genes: NOEGFN_09680 or NOEGFN_14020
2. acyl-coenzyme A ligase (rxn05736_c0), EC 6.2.1.3
   ATP + CoA + Myristic acid -> PPi + AMP + H+ + Myristoyl-CoA  (cytosol)
   Genes: NOEGFN_09680 or NOEGFN_14020

Carbon fixation pathways in prokaryotes
1. Succinate:(acceptor) oxidoreductase (rxn00288_c0), EC 1.3.99.1
   FAD + Succinate + H+ -> Fumarate + FADH2  (cytosol)
   Genes: ((NOEGFN_09190 or NOEGFN_10005) and (NOEGFN_09185 or NOEGFN_10010)) or NOEGFN_09185

arsenic detoxification (mammals)
1. arsenite transporter via uniport (rxn05507_c0)
   Arsenite [cytosol] <-> Arsenite [extracellular]
   Genes: NOEGFN_01210

9-decynoate biosynthesis
1. acyl-[acyl-carrier-protein] synthetase  (n-C10:0) (rxn08021_c0), EC 6.2.1.20
   ATP + Decanoate + ACP -> PPi + AMP + H+ + Decanoyl-ACP  (cytosol)
   Genes: NOEGFN_17170

sedoheptulose bisphosphate bypass
1. ATP:Sedoheptulose 7-phosphate 1-phosphotransferase (rxn01343_c0), EC 2.7.1.11
   ATP + Sedoheptulose7-phosphate -> ADP + H+ + Sedoheptulose 1,7-bisphosphate  (cytosol)
   Genes: NOEGFN_05335 or NOEGFN_08015

lactate biosynthesis (archaea)
1. RXN-8075 (rxn24594_c0)
   Glyceraldehyde3-phosphate -> Phosphate + enolaldehyde  (cytosol)
   Genes: NOEGFN_00545 or NOEGFN_16250

cytidylyl molybdenum cofactor biosynthesis
1. molybdenum cofactor cytidylyltransferase (rxn26361_c0), EC 2.7.7.76
   CTP + Mo-molybdopterin <-> PPi + MCD  (cytosol)
   Genes: NOEGFN_03545 or NOEGFN_15580

pyruvate fermentation to acetate and lactate I
1. pyruvate:NAD+ 2-oxidoreductase (CoA-acetylating) (rxn00154_c0), EC 1.2.1.-, 1.2.1.M10, 1.2.4.1
   NADH + CO2 + Acetyl-CoA -> NAD + CoA + Pyruvate  (cytosol)
   Genes: NOEGFN_02000

ATP biosynthesis
1. F(1)-ATPase (rxn08173_c0), EC 3.6.3.14, 7.1.2.2
   ADP [cytosol] + Phosphate [cytosol] + 4 H+ [extracellular] <-> H2O [cytosol] + ATP [cytosol] + 3 H+ [cytosol]
   Genes: NOEGFN_05610 or NOEGFN_05620 or NOEGFN_05630 or NOEGFN_05625 or NOEGFN_05615 or NOEGFN_05600 or NOEGFN_05605 or NOEGFN_05595 or NOEGFN_05590

thiamine diphosphate biosynthesis I (E. coli)
1. thiamin phosphate synthase (rxn23043_c0), EC 2.5.1.3
   2 H+ + 4-Amino-2-methyl-5-diphosphomethylpyrimidine + (2R,5Z)-4-methyl-5-[2-(phosphonatooxy)ethylidene]-2,5-dihydro-1,3-thiazole-2-carboxylate -> CO2 + PPi + Thiamine phosphate  (cytosol)
   Genes: NOEGFN_11545

bis(guanylyl molybdenum cofactor) biosynthesis
1. [c0] (rxn41683_c0)
   H+ + Molybdopterin + Mo-molybdopterin <-> H2O + bis(molybdenum cofactor)  (cytosol)
   Genes: NOEGFN_11490
2. [c0] (rxn44539_c0), EC 2.7.7.77
   2 GTP + bis(molybdenum cofactor) <-> 2 PPi + bis(guanylyl molybdopterin) cofactor  (cytosol)
   Genes: NOEGFN_11490

guanylyl molybdenum cofactor biosynthesis
1. MobA (rxn26021_c0), EC 2.7.7.77
   GTP + Mo-molybdopterin <-> PPi + MGD  (cytosol)
   Genes: NOEGFN_11490

methylerythritol phosphate pathway I
1. [c0] (rxn43581_c0), EC 1.17.7.3
   H2O + 1-Hydroxy-2-methyl-2-butenyl 4-diphosphate + Oxidized-flavodoxins <-> 2 H+ + 2-C-methyl-D-erythritol2-4-cyclodiphosphate + Reduced-flavodoxins  (cytosol)
   Genes: NOEGFN_08860

superpathway of fucose and rhamnose degradation
1. RXN0-5298 (rxn26305_c0), EC 5.1.3.-, 5.1.3.29
   6-deoxy-alpha-L-galactopyranose <-> 6-deoxy-beta-L-galactopyranose  (cytosol)
   Genes: NOEGFN_06495

thioredoxin pathway
1. NADPH-thioredoxin reductase (rxn27318_c0), EC 1.8.1.9
   NADP + Red-Thioredoxin <-> NADPH + H+ + Ox-Thioredoxin  (cytosol)
   Genes: NOEGFN_06965 or NOEGFN_09695

autoinducer AI-2 degradation
1. RXN0-5461 (rxn26350_c0), EC 2.7.1.189
   ATP + 4-5-dihydroxy-2-3-pentanedione -> ADP + H+ + (2S)-2-hydroxy-3,4-dioxopentyl phosphate  (cytosol)
   Genes: NOEGFN_13350
2. [c0] (rxn46396_c0), EC 2.3.1.245
   CoA + 3-hydroxy-1-phosphooxypentane-2,4-dione -> Acetyl-CoA + Glycerone-phosphate  (cytosol)
   Genes: NOEGFN_13380

thiazole biosynthesis I (facultative anaerobic bacteria)
1. [c0] (rxn43837_c0)
   C15812 + Adenylated-ThiS-Proteins + 2 Reducedferredoxin -> AMP + Sulfur-Carrier-Proteins-ThiI + C-terminal Gly-NH-CH(2)-C(O)SH residue + 2 Oxidizedferredoxin  (cytosol)
   Genes: NOEGFN_16035

glycogen degradation I
1. maltodextrin phosphorylase (rxn26127_c0), EC 2.4.1.1
   Phosphate + Maltotetraose <-> Glucose-1-phosphate + Amylotriose  (cytosol)
   Genes: NOEGFN_16425 or NOEGFN_17640

thiazole component of thiamine diphosphate biosynthesis I
1. cysteine:[ThiI sulfur-carrier protein]-L-cysteine sulfurtransferase desulfurase (rxn45692_c0)
   L-Cysteine + Sulfur-Carrier-Proteins-ThiI -> L-Alanine + C15812  (cytosol)
   Genes: NOEGFN_03590 or NOEGFN_08035 or NOEGFN_12845 or NOEGFN_16040

tetrahydromethanopterin biosynthesis
1. [c0] (rxn46469_c0), EC 4.3.2.-
   4-(beta-D-ribofuranosyl)-N-succinylaminobenzene 5'-phosphate <-> Fumarate + (1S)-1-(4-aminophenyl)-1,4-anhydro-5-O-phosphonato-D-ribitol  (cytosol)
   Genes: NOEGFN_07925 or NOEGFN_13815

aminopropanol phosphate biosynthesis II
1. L-2-amino-3-oxobutanoate decarboxylation (spontaneous) (rxn02666_c0)
   H+ + L-2-Amino-acetoacetate -> CO2 + Aminoacetone  (cytosol)

L-lysine degradation VII
1. RXN-8243 (rxn24718_c0)
   H2O2 + 2-Oxo-6-aminocaproate -> H2O + CO2 + 5-Aminopentanoate  (cytosol)

coenzyme M biosynthesis I
1. sulfomethyl thiazolidine synthase (rxn10603_c0)
   Sulfoacetaldehyde + L-Cysteine -> 2-(sulfomethyl)thiazolidine-4-carboxylic acid + H2O  (cytosol)
2. coenzyme M synthase (rxn10479_c0)
   sulfoethylcysteine + H2O -> NH3 + Pyruvate + CoM  (cytosol)

superpathway of cytosolic glycolysis (plants), pyruvate dehydrogenase and TCA cycle
1. 2-Oxoglutarate dehydrogenase complex (rxn08094_c0), EC 1.2.1.M9, 1.2.4.2, 1.8.1.4
   NAD + CoA + 2-Oxoglutarate -> NADH + CO2 + Succinyl-CoA  (cytosol)

archaetidylinositol biosynthesis
1. rxn44994_c0, EC 2.7.8.39
   Inositol 3-phosphate + 5'-O-[({[(2S)-2,3-bis{[(3R,7R,11R)-3,7,11,15-tetramethylhexadecyl]oxy}propoxy]phosphinato}oxy)phosphinato]cytidine -> CMP + H+ + (2S)-2,3-bis{[(3R,7R,11R)-3,7,11,15-tetramethylhexadecyl]oxy}propyl (1S,2R,3S,4S,5R,6R)-2,3,4,6-tetrahydroxy-5-(phosphonatooxy)cyclohexyl phosphate  (cytosol)
2. rxn47256_c0
   H2O + (2S)-2,3-bis{[(3R,7R,11R)-3,7,11,15-tetramethylhexadecyl]oxy}propyl (1S,2R,3S,4S,5R,6R)-2,3,4,6-tetrahydroxy-5-(phosphonatooxy)cyclohexyl phosphate -> Phosphate + 2,3-O-diphytanyl-sn-glycero-1-phospho-myo-inositol  (cytosol)